# Nucleotide metabolism - Patella vulgata (common limpet)
KEGG pathway pvul01232
Organism: Patella vulgata (common limpet) (Eukaryotes > Animals > other Protostomes > Mollusks)
Genes are placed on KEGG's reference pathway by orthology. The organism may not use every step.
Only part of this genome's gene assignments is listed here.
Class: Pathway map

Deoxyribonucleotide biosynthesis, ADP/GDP/CDP/UDP => dATP/dGTP/dCTP/dUTP (module M00053, complete in this genome):
(1) ADP => dADP. dADP + Thioredoxin disulfide + H2O <=> Thioredoxin + ADP (R02017, EC 1.17.4.1). Catalysed by ribonucleoside-diphosphate reductase subunit M1: 126830025; ribonucleoside-diphosphate reductase subunit M2: 126818636.
(2) dADP <=> dATP. ATP + dADP <=> ADP + dATP (R01137, EC 2.7.4.6). Catalysed by nucleoside-diphosphate kinase: 126808946, 126819318, 126830070; adenylate/nucleoside-diphosphate kinase: 126810479.
(3) New starting compound: GDP => dGDP. dGDP + Thioredoxin disulfide + H2O <=> GDP + Thioredoxin (R02019, EC 1.17.4.1). Catalysed by ribonucleoside-diphosphate reductase subunit M1: 126830025; ribonucleoside-diphosphate reductase subunit M2: 126818636.
(4) dGDP <=> dGTP. ATP + dGDP <=> ADP + dGTP (R01857, EC 2.7.4.6). Catalysed by nucleoside-diphosphate kinase: 126808946, 126819318, 126830070; adenylate/nucleoside-diphosphate kinase: 126810479.
(5) New starting compound: CDP => dCDP. dCDP + Thioredoxin disulfide + H2O <=> Thioredoxin + CDP (R02024, EC 1.17.4.1). Catalysed by ribonucleoside-diphosphate reductase subunit M1: 126830025; ribonucleoside-diphosphate reductase subunit M2: 126818636.
(6) dCDP <=> dCTP. ATP + dCDP <=> ADP + dCTP (R02326, EC 2.7.4.6). Catalysed by nucleoside-diphosphate kinase: 126808946, 126819318, 126830070; adenylate/nucleoside-diphosphate kinase: 126810479.
(7) New starting compound: UDP <=> dUDP. dUDP + Thioredoxin disulfide + H2O <=> Thioredoxin + UDP (R02018, EC 1.17.4.1). Catalysed by ribonucleoside-diphosphate reductase subunit M1: 126830025; ribonucleoside-diphosphate reductase subunit M2: 126818636.
(8) dUDP <=> dUTP. ATP + dUDP <=> ADP + dUTP (R02331, EC 2.7.4.6). Catalysed by nucleoside-diphosphate kinase: 126808946, 126819318, 126830070; adenylate/nucleoside-diphosphate kinase: 126810479.

Adenine ribonucleotide degradation, AMP => Urate (module M00958, complete in this genome):
(1) AMP => IMP. AMP + H2O <=> IMP + Ammonia (R00181, EC 3.5.4.6). Catalysed by AMP deaminase: 126831459.
(2) IMP => Inosine. IMP + H2O <=> Inosine + Orthophosphate (R01126, EC 3.1.3.5). Catalysed by 5'-nucleotidase: 126812295, 126814847, 126815482, 126816610; 5'-nucleotidase: 126809691, 126810401, 126811187.
(3) From the substrate of step 1: AMP => Adenosine. AMP + H2O <=> Adenosine + Orthophosphate (R00183, EC 3.1.3.5). Catalysed by 5'-nucleotidase: 126812295, 126814847, 126815482, 126816610; 5'-nucleotidase: 126809691, 126810401, 126811187.
(4) Adenosine => Inosine. Adenosine + H2O <=> Inosine + Ammonia (R01560, EC 3.5.4.4). Catalysed by adenosine deaminase: 126813969, 126816069; adenosine deaminase CECR1: 126820894, 126825669.
(5) Inosine <=> Hypoxanthine. Inosine + Orthophosphate <=> Hypoxanthine + alpha-D-Ribose 1-phosphate (R01863, EC 2.4.2.1). Catalysed by purine-nucleoside phosphorylase: 126814835, 126821065.
(6) Hypoxanthine => Xanthine. Hypoxanthine + NAD+ + H2O <=> Xanthine + NADH + H+ (R01768, EC 1.17.1.4). Catalysed by xanthine dehydrogenase/oxidase: 126812430, 126824506, 126825658. Alternatively: Hypoxanthine + Oxygen + H2O <=> Xanthine + Hydrogen peroxide (R01769, EC 1.17.3.2). Catalysed by xanthine dehydrogenase/oxidase: 126812430, 126824506, 126825658.
(7) Xanthine => Urate. Xanthine + NAD+ + H2O <=> Urate + NADH + H+ (R02103, EC 1.17.1.4). Catalysed by xanthine dehydrogenase/oxidase: 126812430, 126824506, 126825658. Alternatively: Xanthine + H2O + Oxygen <=> Urate + Hydrogen peroxide (R02107, EC 1.17.3.2). Catalysed by xanthine dehydrogenase/oxidase: 126812430, 126824506, 126825658.

Pyrimidine deoxyribonucleotide biosynthesis, UDP => dTTP (module M00938, complete in this genome):
(1) UDP <=> dUDP. Reaction R02018 (126830025, 126818636), as in step 7 of module M00053.
(2) dUDP <=> dUTP. Reaction R02331 (126808946, 126819318, 126830070, 126810479), as in step 8 of module M00053.
(3) dUTP => dUMP. dUTP + H2O <=> dUMP + Diphosphate (R02100, EC 3.6.1.23). Catalysed by dUTP diphosphatase: 126814382.
(4) dUMP => dTMP. dUMP + 5,10-Methylenetetrahydrofolate <=> Dihydrofolate + dTMP (R02101, EC 2.1.1.45). Catalysed by thymidylate synthase: 126824553.
(5) dTMP => dTDP. ATP + dTMP <=> ADP + dTDP (R02094, EC 2.7.4.9). Catalysed by dTMP kinase: 126824173.
(6) dTDP <=> dTTP. ATP + dTDP <=> ADP + dTTP (R02093, EC 2.7.4.6). Catalysed by nucleoside-diphosphate kinase: 126808946, 126819318, 126830070; adenylate/nucleoside-diphosphate kinase: 126810479.

Adenine ribonucleotide biosynthesis, IMP => ADP,ATP (module M00049, complete in this genome):
(1) IMP => N6-(1,2-Dicarboxyethyl)-AMP. GTP + IMP + L-Aspartate <=> GDP + Orthophosphate + N6-(1,2-Dicarboxyethyl)-AMP (R01135, EC 6.3.4.4). Catalysed by adenylosuccinate synthase: 126820959.
(2) N6-(1,2-Dicarboxyethyl)-AMP => AMP. N6-(1,2-Dicarboxyethyl)-AMP <=> Fumarate + AMP (R01083, EC 4.3.2.2). Catalysed by adenylosuccinate lyase: 126811749.
(3) AMP <=> ADP. ATP + AMP <=> 2 ADP (R00127, EC 2.7.4.3). Catalysed by adenylate kinase: 126808952, 126821588, 126825031; adenylate kinase: 126828891; adenylate/nucleoside-diphosphate kinase: 126810479. Alternatively: Nucleoside triphosphate + AMP <=> NDP + ADP (R00333, EC 2.7.4.10). Catalysed by nucleoside-triphosphate--adenylate kinase: 126819234.
(4) ADP <=> ATP. ATP + NDP <=> ADP + Nucleoside triphosphate (R00331, EC 2.7.4.6). Catalysed by nucleoside-diphosphate kinase: 126808946, 126819318, 126830070; adenylate/nucleoside-diphosphate kinase: 126810479.

Guanine ribonucleotide biosynthesis, IMP => GDP,GTP (module M00050, complete in this genome):
(1) IMP => Xanthosine 5'-phosphate. IMP + NAD+ + H2O <=> Xanthosine 5'-phosphate + NADH + H+ (R01130, EC 1.1.1.205). Catalysed by IMP dehydrogenase: 126828663.
(2) Xanthosine 5'-phosphate => GMP. ATP + Xanthosine 5'-phosphate + Ammonia <=> AMP + Diphosphate + GMP (R01230, EC 6.3.5.2). Catalysed by GMP synthase (glutamine-hydrolysing): 126814815. Alternatively: ATP + Xanthosine 5'-phosphate + L-Glutamine + H2O <=> AMP + Diphosphate + GMP + L-Glutamate (R01231, EC 6.3.5.2). Catalysed by GMP synthase (glutamine-hydrolysing): 126814815.
(3) GMP <=> GDP. ATP + GMP <=> ADP + GDP (R00332, EC 2.7.4.8). Catalysed by guanylate kinase: 126831601.
(4) GDP <=> GTP. ATP + GDP <=> ADP + GTP (R00330, EC 2.7.4.6). Catalysed by nucleoside-diphosphate kinase: 126808946, 126819318, 126830070; adenylate/nucleoside-diphosphate kinase: 126810479.

Pyrimidine ribonucleotide biosynthesis, UMP => UDP/UTP,CDP/CTP (module M00052, complete in this genome):
(1) UMP <=> UDP. ATP + UMP <=> ADP + UDP (R00158, EC 2.7.4.14). Catalysed by UMP-CMP kinase: 126818889; UMP-CMP kinase 2, mitochondrial: 126807814.
(2) UDP <=> UTP. ATP + UDP <=> ADP + UTP (R00156, EC 2.7.4.6). Catalysed by nucleoside-diphosphate kinase: 126808946, 126819318, 126830070; adenylate/nucleoside-diphosphate kinase: 126810479.
(3) UTP => CTP. ATP + UTP + Ammonia <=> ADP + Orthophosphate + CTP (R00571, EC 6.3.4.2). Catalysed by CTP synthase: 126811971. Alternatively: ATP + UTP + L-Glutamine + H2O <=> ADP + Orthophosphate + CTP + L-Glutamate (R00573, EC 6.3.4.2). Catalysed by CTP synthase: 126811971.
(4) CTP <=> CDP. ATP + CDP <=> ADP + CTP (R00570, EC 2.7.4.6). Catalysed by nucleoside-diphosphate kinase: 126808946, 126819318, 126830070; adenylate/nucleoside-diphosphate kinase: 126810479.

Guanine ribonucleotide degradation, GMP => Urate (module M00959, complete in this genome):
(1) GMP => Guanosine. GMP + H2O <=> Guanosine + Orthophosphate (R01227, EC 3.1.3.5). Catalysed by 5'-nucleotidase: 126812295, 126814847, 126815482, 126816610; 5'-nucleotidase: 126809691, 126810401, 126811187.
(2) Guanosine <=> Guanine. Guanosine + Orthophosphate <=> Guanine + alpha-D-Ribose 1-phosphate (R02147, EC 2.4.2.1). Catalysed by purine-nucleoside phosphorylase: 126814835, 126821065.
(3) Guanine => Xanthine. Guanine + H2O <=> Xanthine + Ammonia (R01676, EC 3.5.4.3). Catalysed by guanine deaminase: 126828169.
(4) Xanthine => Urate. Reaction R02103 (126812430, 126824506, 126825658), as in step 7 of module M00958. Alternatively: Reaction R02107 (126812430, 126824506, 126825658), as in step 7 of module M00958.

Further reactions:
ADP => AMP. ADP + H2O <=> AMP + Orthophosphate (R00122, EC 3.6.1.5). Catalysed by apyrase: 126815603.
Adenine <=> AMP. AMP + Diphosphate <=> Adenine + 5-Phospho-alpha-D-ribose 1-diphosphate (R00190, EC 2.4.2.7). Catalysed by adenine phosphoribosyltransferase: 126816484.
Hypoxanthine => IMP. IMP + Diphosphate <=> Hypoxanthine + 5-Phospho-alpha-D-ribose 1-diphosphate (R01132, EC 2.4.2.8). Catalysed by hypoxanthine phosphoribosyltransferase: 126831727.
GDP => GMP. GDP + H2O <=> GMP + Orthophosphate (R00328, EC 3.6.1.5, 3.6.1.6). Catalysed by apyrase: 126815603; ectonucleoside triphosphate diphosphohydrolase 4: 126816836.
GMP => IMP. IMP + Ammonia + NADP+ <=> GMP + NADPH + H+ (R01134, EC 1.7.1.7). Catalysed by GMP reductase: 126816968.
dGMP => Deoxyguanosine. dGMP + H2O <=> Deoxyguanosine + Orthophosphate (R01968, EC 3.1.3.5, 3.1.3.89). Catalysed by 5'-nucleotidase: 126812295, 126814847, 126815482, 126816610; 5'-deoxynucleotidase: 126825051; 5'-nucleotidase: 126809691, 126810401, 126811187.
Deoxyguanosine <=> Guanine. Deoxyguanosine + Orthophosphate <=> Guanine + 2-Deoxy-D-ribose 1-phosphate (R01969, EC 2.4.2.1). Catalysed by purine-nucleoside phosphorylase: 126814835, 126821065.
Guanine => GMP. GMP + Diphosphate <=> Guanine + 5-Phospho-alpha-D-ribose 1-diphosphate (R01229, EC 2.4.2.8). Catalysed by hypoxanthine phosphoribosyltransferase: 126831727.
dGMP <=> dGDP. ATP + dGMP <=> ADP + dGDP (R02090, EC 2.7.4.8). Catalysed by guanylate kinase: 126831601.
CDP => CMP. CDP + H2O <=> CMP + Orthophosphate (R00514, EC 3.6.1.5). Catalysed by apyrase: 126815603.
UMP => Uridine. UMP + H2O <=> Uridine + Orthophosphate (R00963, EC 3.1.3.5). Catalysed by 5'-nucleotidase: 126812295, 126814847, 126815482, 126816610; 5'-nucleotidase: 126809691, 126810401, 126811187.
Uridine => UMP. ATP + Uridine <=> ADP + UMP (R00964, EC 2.7.1.48). Catalysed by uridine kinase: 126808669, 126818893.
Uridine => UMP. GTP + Uridine <=> GDP + UMP (R00968, EC 2.7.1.48). Catalysed by uridine kinase: 126808669, 126818893.
Uridine <=> Uracil. Uridine + Orthophosphate <=> Uracil + alpha-D-Ribose 1-phosphate (R01876, EC 2.4.2.3). Catalysed by uridine phosphorylase: 126822266, 126822306.
CMP => Cytidine. CMP + H2O <=> Cytidine + Orthophosphate (R00511, EC 3.1.3.5, 3.1.3.91). Catalysed by 5'-nucleotidase: 126812295, 126814847, 126815482, 126816610; 5'-nucleotidase: 126809691, 126810401, 126811187; 7-methylguanosine nucleotidase: 126832039.
Cytidine => CMP. ATP + Cytidine <=> ADP + CMP (R00513, EC 2.7.1.48). Catalysed by uridine kinase: 126808669, 126818893.
CMP <=> CDP. ATP + CMP <=> ADP + CDP (R00512, EC 2.7.4.14). Catalysed by UMP-CMP kinase: 126818889; UMP-CMP kinase 2, mitochondrial: 126807814.
Cytidine => CMP. GTP + Cytidine <=> GDP + CMP (R00517, EC 2.7.1.48). Catalysed by uridine kinase: 126808669, 126818893.
Cytidine => Uridine. Cytidine + H2O <=> Uridine + Ammonia (R01878, EC 3.5.4.5). Catalysed by cytidine deaminase: 126827154.
dCTP => dCMP. dCTP + H2O <=> dCMP + Diphosphate (R01668, EC 3.6.1.12). Catalysed by dCTP diphosphatase: 126824728.
dCMP => dUMP. dCMP + H2O <=> dUMP + Ammonia (R01663, EC 3.5.4.12). Catalysed by dCMP deaminase: 126830941.
dUMP => dUDP. ATP + dUMP <=> ADP + dUDP (R02098, EC 2.7.4.9). Catalysed by dTMP kinase: 126824173.
dUMP => Deoxyuridine. dUMP + H2O <=> Deoxyuridine + Orthophosphate (R02102, EC 3.1.3.5, 3.1.3.89). Catalysed by 5'-nucleotidase: 126812295, 126814847, 126815482, 126816610; 5'-deoxynucleotidase: 126825051; 5'-nucleotidase: 126809691, 126810401, 126811187.
Deoxyuridine => dUMP. ATP + Deoxyuridine <=> ADP + dUMP (R02099, EC 2.7.1.21). Catalysed by thymidine kinase: 126810130, 126810550, 126816264, 126826675.
dCMP => Deoxycytidine. dCMP + H2O <=> Deoxycytidine + Orthophosphate (R01664, EC 3.1.3.5, 3.1.3.89). Catalysed by 5'-nucleotidase: 126812295, 126814847, 126815482, 126816610; 5'-deoxynucleotidase: 126825051; 5'-nucleotidase: 126809691, 126810401, 126811187.
dCMP <=> dCDP. ATP + dCMP <=> ADP + dCDP (R01665, EC 2.7.4.14). Catalysed by UMP-CMP kinase: 126818889; UMP-CMP kinase 2, mitochondrial: 126807814.
Deoxycytidine => Deoxyuridine. Deoxycytidine + H2O <=> Deoxyuridine + Ammonia (R02485, EC 3.5.4.5). Catalysed by cytidine deaminase: 126827154.
dTMP => Thymidine. dTMP + H2O <=> Thymidine + Orthophosphate (R01569, EC 3.1.3.5, 3.1.3.89). Catalysed by 5'-nucleotidase: 126812295, 126814847, 126815482, 126816610; 5'-deoxynucleotidase: 126825051; 5'-nucleotidase: 126809691, 126810401, 126811187.
Thymidine => dTMP. ATP + Thymidine <=> ADP + dTMP (R01567, EC 2.7.1.21). Catalysed by thymidine kinase: 126810130, 126810550, 126816264, 126826675.
dTDP => dTMP. dTDP + H2O <=> dTMP + Orthophosphate (R02092, EC 3.6.1.5). Catalysed by apyrase: 126815603.
dTTP => dTDP. dTTP + H2O <=> dTDP + Orthophosphate (R02095, EC 3.6.1.5). Catalysed by apyrase: 126815603.
Adenosine <=> AMP. ATP + Adenosine <=> ADP + AMP (R00185, EC 2.7.1.20). Catalysed by adenosine kinase: 126812286, 126819465.
Adenosine <=> Adenine. Adenosine + Orthophosphate <=> Adenine + alpha-D-Ribose 1-phosphate (R01561, EC 2.4.2.1). Catalysed by purine-nucleoside phosphorylase: 126814835, 126821065.
Xanthine => Xanthosine 5'-phosphate. Xanthosine 5'-phosphate + Diphosphate <=> Xanthine + 5-Phospho-alpha-D-ribose 1-diphosphate (R02142, EC 2.4.2.8). Catalysed by hypoxanthine phosphoribosyltransferase: 126831727.
Xanthosine 5'-phosphate => Xanthosine. Xanthosine 5'-phosphate + H2O <=> Xanthosine + Orthophosphate (R02719, EC 3.1.3.5). Catalysed by 5'-nucleotidase: 126812295, 126814847, 126815482, 126816610; 5'-nucleotidase: 126809691, 126810401, 126811187.
Xanthosine <=> Xanthine. Xanthosine + Orthophosphate <=> Xanthine + alpha-D-Ribose 1-phosphate (R02297, EC 2.4.2.1). Catalysed by purine-nucleoside phosphorylase: 126814835, 126821065.
ATP => ADP. ATP + H2O <=> ADP + Orthophosphate (R00086, EC 3.6.1.15, 3.6.1.5). Catalysed by apyrase: 126815603; nucleoside-triphosphatase: 126821609.
GTP => GDP. GTP + H2O <=> GDP + Orthophosphate (R00335, EC 3.6.1.5). Catalysed by apyrase: 126815603.
UTP => UDP. UTP + H2O <=> UDP + Orthophosphate (R00159, EC 3.6.1.5). Catalysed by apyrase: 126815603.
CTP => CDP. CTP + H2O <=> CDP + Orthophosphate (R00569, EC 3.6.1.5). Catalysed by apyrase: 126815603.
XTP => Xanthosine 5'-phosphate. XTP + H2O <=> Xanthosine 5'-phosphate + Diphosphate (R02720, EC 3.6.1.66). Catalysed by XTP/dITP diphosphohydrolase: 126817673.
dIDP <=> dITP. ATP + dIDP <=> ADP + dITP (R03530, EC 2.7.4.6). Catalysed by nucleoside-diphosphate kinase: 126808946, 126819318, 126830070; adenylate/nucleoside-diphosphate kinase: 126810479.
dITP => 2'-Deoxyinosine 5'-phosphate. dITP + H2O <=> 2'-Deoxyinosine 5'-phosphate + Diphosphate (R03531, EC 3.6.1.66). Catalysed by XTP/dITP diphosphohydrolase: 126817673.
2'-Deoxyinosine 5'-phosphate => Deoxyinosine. 2'-Deoxyinosine 5'-phosphate + H2O <=> Deoxyinosine + Orthophosphate (R12958, EC 3.1.3.5, 3.1.3.89). Catalysed by 5'-nucleotidase: 126812295, 126814847, 126815482, 126816610; 5'-deoxynucleotidase: 126825051; 5'-nucleotidase: 126809691, 126810401, 126811187.
Deoxyinosine <=> Hypoxanthine. Deoxyinosine + Orthophosphate <=> Hypoxanthine + 2-Deoxy-D-ribose 1-phosphate (R02748, EC 2.4.2.1). Catalysed by purine-nucleoside phosphorylase: 126814835, 126821065.
dIDP => 2'-Deoxyinosine 5'-phosphate. dIDP + H2O <=> 2'-Deoxyinosine 5'-phosphate + Orthophosphate (R10235, EC 3.6.1.64). Catalysed by U8 snoRNA-decapping enzyme: 126827768.
ITP => IDP. ITP + H2O <=> IDP + Orthophosphate (R00719, EC 3.6.1.5). Catalysed by apyrase: 126815603.
IDP <=> ITP. ATP + IDP <=> ADP + ITP (R00722, EC 2.7.4.6). Catalysed by nucleoside-diphosphate kinase: 126808946, 126819318, 126830070; adenylate/nucleoside-diphosphate kinase: 126810479.
IDP => IMP. IDP + H2O <=> IMP + Orthophosphate (R00961, EC 3.6.1.5, 3.6.1.6, 3.6.1.64). Catalysed by apyrase: 126815603; ectonucleoside triphosphate diphosphohydrolase 4: 126816836; U8 snoRNA-decapping enzyme: 126827768.
dAMP <=> dADP. ATP + dAMP <=> ADP + dADP (R01547, EC 2.7.4.3). Catalysed by adenylate kinase: 126808952, 126821588, 126825031; adenylate kinase: 126828891; adenylate/nucleoside-diphosphate kinase: 126810479.
dAMP => Deoxyadenosine. dAMP + H2O <=> Deoxyadenosine + Orthophosphate (R02088, EC 3.1.3.5, 3.1.3.89). Catalysed by 5'-nucleotidase: 126812295, 126814847, 126815482, 126816610; 5'-deoxynucleotidase: 126825051; 5'-nucleotidase: 126809691, 126810401, 126811187.
Deoxyadenosine => Deoxyinosine. Deoxyadenosine + H2O <=> Deoxyinosine + Ammonia (R02556, EC 3.5.4.4). Catalysed by adenosine deaminase: 126813969, 126816069; adenosine deaminase CECR1: 126820894, 126825669.
Deoxyadenosine <=> Adenine. Deoxyadenosine + Orthophosphate <=> Adenine + 2-Deoxy-D-ribose 1-phosphate (R02557, EC 2.4.2.1). Catalysed by purine-nucleoside phosphorylase: 126814835, 126821065.

Modules complete in this genome:
Adenine ribonucleotide biosynthesis, IMP => ADP,ATP (M00049)
Guanine ribonucleotide biosynthesis, IMP => GDP,GTP (M00050)
Pyrimidine ribonucleotide biosynthesis, UMP => UDP/UTP,CDP/CTP (M00052)
Deoxyribonucleotide biosynthesis, ADP/GDP/CDP/UDP => dATP/dGTP/dCTP/dUTP (M00053)
Pyrimidine deoxyribonucleotide biosynthesis, UDP => dTTP (M00938)
Guanine ribonucleotide degradation, GMP => Urate (M00959)
Adenine ribonucleotide degradation, AMP => Urate (M00958)
